11172 (SBRG/Pseudomonas_putida_GEMs), a genome-scale metabolic model of an organism or community that the file does not name: subsystems with one or two reactions
The model file names no subsystems; reactions are grouped by the subsystem or pathway that their identifiers have in BiGG, VMH, KEGG or MetaCyc, so a group may be only a fragment of its pathway.

- CoA + 3-Oxoadipyl-CoA → Acetyl-CoA + Succinyl-CoA in the cytosol. 3 oxoadipyl CoA thiolase (EC 2.3.1.16, 2.3.1.174), encoded by paaJ or a11171_05912.
Subsystem: Benzoate degradation

- 4-Hydroxy-benzyl alcohol + NAD+ ⇌ 4-Hydroxybenzaldehyde + H+ + NADH in the cytosol. 4 hydroxy benzyl alcohol dehydrogenase, no gene assigned.
Subsystem: Cofactor and Prosthetic Group Biosynthesis, Thiamine Metabolism

- N alpha AcetylL 2 4 diaminobutyrate + H2O → L-2,4-Diaminobutanoate + Acetate + H+ in the cytosol. N acetyl diamonbutyric acid acylase, encoded by PP_4423.
- L-2,4-Diaminobutanoate + 2-Oxoglutarate + H+ ⇌ L-Aspartate 4-semialdehyde + L-Glutamate in the cytosol. DABA aminotransferase (EC 2.6.1.76), encoded by PP_4223.
Subsystem: Alternate Carbon and Nitrogen source, Ectoine Metabolism

- Trans-Aconitate ⇌ Cis-Aconitate in the cytosol. aconitate isomerase spontaneous (EC 5.3.3.7), encoded by 12633_04801.
- Trans-Aconitate + S-Adenosyl-L-methionine → E-3-carboxy-2-pentenedioate 6-methyl ester + S-Adenosyl-L-homocysteine in the cytosol. Trans aconitate methyltransferase (EC 2.1.1.144), encoded by 12633_02008 or 12633_04498.
Subsystem: Alternate Carbon

- S-Adenosyl-L-homocysteine + H2O ⇌ Adenosine + L-Homocysteine in the cytosol. adenosylhomocysteinase (EC 3.3.1.1), encoded by PP_4976.
- 1,2-Dihydroxy-5-(methylthio)pent-1-en-3-one + O2 → 2-keto-4-methylthiobutyrate + Formate + H+ in the cytosol. Acireductone dioxygenase (EC 1.13.11.54), encoded by 12633_01394.
Subsystem: Methionine and cysteine metabolism

- Formaldehyde + H2O + NAD+ → Formate + 2 H+ + NADH in the cytosol. aldehyde dehydrogenase formaldehyde NAD (EC 1.2.1.1), encoded by PP_3970 or 12633_00358.
Subsystem: Redox Metabolism

- L-Carnosine + H2O → Beta-Alanine + L-Histidine in the cytosol. Nalpha beta alanyl L histidine hydrolase IR (EC 3.4.13.3), encoded by PP_3844.
- Beta-Alanine + Pyruvate ⇌ L-Alanine + Malonate semialdehyde in the cytosol. B alanine pyruvate aminotransferase (EC 2.6.1.18), encoded by PP_0596 or 12633_01712 or 12633_05307.
Subsystem: beta-Alanine metabolism

- ATP + H2O → ADP + H+ + Phosphate in the cytosol. ATP maintenance requirement (EC 3.6.1.15, 3.6.1.3, 3.6.1.5), no gene assigned.
- ATP + H2O → ADP + H+ + Phosphate in the cytosol. nucleoside triphosphatase ATP (EC 3.6.1.15), encoded by PP_4903.
Subsystem: Biomass and maintenance functions

- ATP + Biotin + H+ → Biotinyl 5 AMP + Diphosphate in the cytosol. biotin acetyl CoA carboxylase ligase (EC 6.3.4.15), encoded by PP_0437.
Subsystem: Biotin metabolism

- 2 Hydrogen peroxide → 2 H2O + O2 in the cytosol. catalase (EC 1.11.1.6), encoded by PP_0115 or PP_3668.
- 2 H+ + 2 Superoxide anion → Hydrogen peroxide + O2 in the cytosol. superoxide dismutase (EC 1.15.1.1), encoded by 12633_00976 or 12633_04484.
Subsystem: ROS Detoxification

- Choline + NAD+ → Betaine aldehyde + H+ + NADH in the cytosol. choline dehydrogenase (EC 1.1.99.1), encoded by 12633_02849 or 12633_03178 or 12633_03457 or 12633_05181.
Subsystem: Other Amino Acid Metabolism

- Dihydroneopterin → 2 Amino 4 hydroxy 6 hydroxymethyl 7 8 dihydropteridine + Glycolaldehyde in the cytosol. dihydroneopterin aldolase (EC 4.1.2.25), encoded by PP_0392.
- 2 Amino 4 hydroxy 6 hydroxymethyl 7 8 dihydropteridine + 4-Aminobenzoate → Dihydropteroate + H2O in the cytosol. dihydropteroate synthase (EC 2.5.1.15), encoded by PP_4717.
Subsystem: Folate biosynthesis

- ATP + CoA + Decanoate (n-C10:0) → AMP + Decanoyl-CoA (n-C10:0CoA) + Diphosphate in the cytosol. fatty acid CoA ligase decanoate (EC 6.2.1.3), encoded by PP_4549 or PP_4550.
- 17 H+ + Isobutyryl-CoA + 6 Malonyl CoA + 12 NADPH → 6 CO2 + 7 CoA + Fatty acid (iso-C16:0) + 5 H2O + 12 NADP+ in the cytosol. B-ketoacyl synthetase (Iso-C16:0) (EC 2.3.1.41), encoded by 31800_03193.
Subsystem: Fatty acid synthesis

- ATP + CoA + Tetradecanoate (n-C14:0) → AMP + Diphosphate + Tetradecanoyl-CoA (n-C14:0CoA) in the cytosol. fatty acid CoA ligase tetradecanoate (EC 6.2.1.3), encoded by PP_4549 or PP_4550.
Subsystem: Fatty Acid Degradation

- Formate + NAD+ → CO2 + NADH in the cytosol. formate dehydrogenase (EC 1.2.1.2), encoded by 12633_00531.
Subsystem: Methane metabolism

- D-Gluconate [compartment p] + Ubiquinone-8 [cytosol] ⇌ 2-Dehydro-D-gluconate [compartment p] + Ubiquinol-8 [cytosol]. gluconate 2 dehydrogenase periplasm, encoded by PP_3382 and PP_3383 and PP_3384.
- 6-Phospho-2-dehydro-D-gluconate + NADPH ⇌ 6-Phospho-D-gluconate + 2 H+ + NADP+ in the cytosol. phosphogluconate 2 dehydrogenase (EC 1.1.1.43), encoded by PP_3376.
Subsystem: Glycolysis

- 4 ADPglucose → 4 ADP + Glycogen 4 units linear glucan + 4 H+ in the cytosol. glycogen synthase ADPGlc 4 units (EC 2.4.1.21), encoded by PP_4050.
Subsystem: Glycogen and sucrose metabolism

- 2 Glyoxylate + H+ → 2-Hydroxy-3-oxopropanoate + CO2 in the cytosol. glyoxalate carboligase (EC 4.1.1.47), encoded by 12633_03887.
- Glyoxylate + H+ + NADH → Glycolate + NAD+ in the cytosol. Glycolate dehydrogenase NAD (EC 1.1.1.26, 1.1.1.29, 1.1.1.79), encoded by PP_0762.
Subsystem: Glyoxylate Metabolism

- D-Glyceraldehyde + H2O + NAD+ ⇌ (R)-Glycerate + 2 H+ + NADH in the cytosol. D Glyceraldehyde dehydrogenase (EC 1.2.1.3), encoded by PP_0545 or PP_2694.
Subsystem: Glycerolipid metabolism

- H+ + Hydroxypyruvate + NADH ⇌ (R)-Glycerate + NAD+ in the cytosol. glycerate dehydrogenase (EC 1.1.1.29), encoded by PP_0762.
- L-Threonine ⇌ Acetaldehyde + Glycine in the cytosol. Threonine Aldolase (EC 4.1.2.5), encoded by PP_0321.
Subsystem: Glycine, serine, alanine, and threonine metabolism

- Hydroxymethylglutaryl CoA → Acetoacetate + Acetyl-CoA in the cytosol. hydroxymethylglutaryl CoA lyase (EC 4.1.3.4), encoded by PP_3540.
Subsystem: Terpenoid backbone biosynthesis

- 5 H+ + 3 NADPH + 3 O2 + Protoheme → Biliverdin cytosol + Carbon monoxide + Fe2+ + 3 H2O + 3 NADP+ in the cytosol. Heme oxygenase 1 (EC 1.14.99.3), encoded by hemO or PP_2582.
Subsystem: Heme Degradation

- 5-Methylcytosine + H2O + H+ → Ammonium + Thymine in the cytosol. 5 Methylcytosine aminohydrolase (EC 3.5.2.3), encoded by codA.
- ATP + Ammonium + UTP → ADP + CTP + 2 H+ + Phosphate in the cytosol. CTP synthase  NH3 (EC 6.3.4.2), encoded by PP_1610 or 12633_01180.
Subsystem: Nucleotide Metabolism

- CoA + Malonate semialdehyde + NAD+ → Acetyl-CoA + CO2 + NADH in the cytosol. methylmalonate semialdehyde dehydrogenase malonic semialdehyde (EC 1.2.1.27), encoded by PP_0597.
Subsystem: Inositol Metabolism

- H+ + Precorrin 8 → Hydrogenobyrinate in the cytosol. precorrin 8X methylmutase (EC 5.4.1.2), encoded by PP_4828 or 12633_04950.
- S-Adenosyl-L-methionine + H2O + Precorrin 5 → Acetate + S-Adenosyl-L-homocysteine + H+ + Precorrin 6A in the cytosol. Precorrin 5 Precorrin 6X (EC 2.1.1.152), encoded by PP_3763.
Subsystem: Cofactor biosynthesis: Vitamin B12

- H+ + Lipoamide + Pyruvate → S-Acetyldihydrolipoamide + CO2 in the cytosol. pyruvate dehydrogenase lipoamide (EC 1.2.4.1), encoded by 12633_00373.
- S-Acetyldihydrolipoamide + CoA ⇌ Acetyl-CoA + Dihydrolipoamide in the cytosol. pyruvate dehydrogenase dihydrolipoamide reversible (EC 2.3.1.12), encoded by PP_0338.
Subsystem: Gluconeogenesis

- ATP + Diphosphate ⇌ ADP + Inorganic triphosphate in the cytosol. polyphosphate kinase (EC 2.7.4.1), encoded by PP_5217.
- ATP + Phosphate ⇌ ADP + Diphosphate in the cytosol. polyphosphate kinase (EC 2.7.4.1), encoded by PP_5217.
Subsystem: Respiration

- 47 GDP + Polyphosphate 50 → 47 GTP + Inorganic triphosphate in the cytosol. polyphosphate utilization GDP dependent (EC 2.7.4.1), encoded by PP_5217.
- 47 ATP + Inorganic triphosphate ⇌ 47 ADP + Polyphosphate 50 in the cytosol. polyphosphate kinase PolyP synthesis (EC 2.7.4.1), encoded by PP_5217.
Subsystem: Inorganic polyphosphates metabolism

- ATP + H+ + Sulfate → Adenosine 5'-phosphosulfate + Diphosphate in the cytosol. sulfate adenylyltransferase (EC 2.7.7.4), encoded by (PP_1303 and PP_1304) or 12633_04558.
Subsystem: Nucleotides

- H2O + 2 H+ + Urea → CO2 + 2 Ammonium in the cytosol. urease (EC 3.5.1.5), encoded by 12633_02383 or 12633_02384 or 12633_02385.
Subsystem: UREA CYCLE

- ATP + L-Glutamate + Ammonium → ADP + L-Glutamine + H+ + Phosphate in the cytosol. Glutamate---ammonia ligase, (EC 6.3.1.2), encoded by PP_5046.
Subsystem: Glutamate metabolism;Nitrogen metabolism

- ATP + H+ + Pantetheine 4'-phosphate → Dephospho-CoA + Diphosphate in the cytosol. pantetheine-4-phosphate adenylyltransferase (EC 2.7.7.3), encoded by PP_5123.
Subsystem: Cofactor and Prosthetic Group Biosynthesis, Pantothenate and CoA Biosynthesis

- GTP + H+ + D-Mannose 1-phosphate → GDP-D-mannose + Diphosphate in the cytosol. Mannose 1 phosphate guanylyltransferase (EC 2.7.7.13), encoded by PP_1277 or PP_1776.
- NAD+ + D-Sorbitol → D-Fructose + H+ + NADH in the cytosol. D sorbitol dehydrogenase  D fructose producing (EC 1.1.1.14, 1.1.1.15), encoded by gutB.
Subsystem: Fructose and mannose metabolism

- ATP + Glycine + 5-Phospho-beta-D-ribosylamine → ADP + N1-(5-Phospho-D-ribosyl)glycinamide + H+ + Phosphate in the cytosol. Phosphoribosylamine---glycine ligase (EC 6.3.4.13), encoded by PP_4823.
Subsystem: Purine metabolism (De novo)

- ATP + L-Cysteine + L-Glutamate → ADP + Gamma-L-Glutamyl-L-cysteine + H+ + Phosphate in the cytosol. Glutamate---cysteine ligase (EC 6.3.2.2), encoded by PP_3253 or 12633_00264.
- ATP + Gamma-L-Glutamyl-L-cysteine + Glycine → ADP + Reduced glutathione + 2 H+ + Phosphate in the chloroplast. Glutathione synthase (EC 6.3.2.3), encoded by 12633_05115.
Subsystem: Glutamate metabolism;Glutathione metabolism

- 2 Hydroxybutyrate [extracellular space] + H+ [extracellular space] ⇌ 2 Hydroxybutyrate [cytosol] + H+ [cytosol]. 2 hydroxybutyrate cotransport with proton, no gene assigned.
- L Sorbose [extracellular space] ⇌ L Sorbose [cytosol]. L sorbose reversible transport, no gene assigned.
Subsystem: Transport, extracellular

- Cocaine + H2O → Benzoate + Ecgonine methyl ester + H+ in the endoplasmic reticulum. Carboxylesterase (cocaine) (er) (EC 3.1.1.84), encoded by 31800_04892.
Subsystem: Alkaloid biosynthesis II

- 2 Reduced ferredoxin + H+ + NADP+ → 2 Oxidized ferredoxin + NADPH in the cytosol. Ferredoxin---NADP+ reductase (EC 1.18.1.2), encoded by 12633_02803 or 12633_01208.
Subsystem: Photosynthesis

- L-Aspartate 4-semialdehyde + Pyruvate → (2S,4S)-4-Hydroxy-2,3,4,5-tetrahydrodipicolinate + H2O + H+ in the cytosol. 4-hydroxy-tetrahydrodipicolinate synthase, encoded by 12633_01557 or 12633_02141 or 12633_04143 or 12633_04166 or 12633_04186.
- (2S,4S)-4-Hydroxy-2,3,4,5-tetrahydrodipicolinate + H+ + NADPH → H2O + NADP+ + 2,3,4,5-Tetrahydrodipicolinate in the cytosol. 4-hydroxy-tetrahydrodipicolinate reductase, encoded by 12633_04760.
Subsystem: Amino acid metabolism: Lysine biosynthesis

- H2O + Pantetheine 4'-phosphate → Phosphate + Pantetheine in the cytosol. Phosphatase (pan4p) (EC 3.1.3.-), encoded by 31800_02513.
Subsystem: CoA Catabolism

- NADP+ + 9-cis-retinol → H+ + NADPH + Cis-9-retinal in the cytosol. Retinol dehydrogenase (9-cis,NADPH) (EC 1.1.1.-), encoded by 31800_01094 or 31800_03221 or 31800_03223.
Subsystem: VITAMIN A METABOLISM

- Hyaluronan biosynthesis, precursor 1 [extracellular space] + UDP-N-acetyl-D-glucosamine [cytosol] + UDP-D-glucuronate [cytosol] → 2 H+ [cytosol] + Hyaluronan [extracellular space] + 2 UDP [cytosol]. Hyaluronan synthase, encoded by 31800_03073.
Subsystem: Hyaluronan metabolism

- NADH + 2 Rubredoxin oxidized → H+ + NAD+ + 2 Rubredoxin reduced in the cytosol. Rubredoxin oxidoreductase, encoded by 12633_05428.
- H+ + NADH → Hydrogen + NAD+ in the cytosol. NAD-linked hydrogenase (EC 1.12.1.2, 1.12.1.5), encoded by 12633_01722.
Subsystem: Energy Metabolism

- Carbamoyl phosphate + Ornithine → L-Citrulline + H+ + Phosphate in the cytosol. Ornithine carbamoyltransferase (EC 2.1.3.3), encoded by 12633_04348.
Subsystem: Arginine and proline metabolism;Urea cycle and metabolism of amino groups

- Cellulose (n=4 repeating units) + H2O → 2 Cellobiose in the cytosol. Celluase, encoded by 12633_02139.
Subsystem: Cellulose Metabolism

- Choline + FAD → Betaine aldehyde + FADH2 in the cytosol. Choline dehydrogenase  FAD dependent (EC 1.1.99.1), encoded by 12633_02223 or 12633_05182.
Subsystem: Other function

- FMN + H+ + NADPH → Reduced FMN + NADP+ in the cytosol. FMN reductase NADPH dependent, encoded by 12633_03296.
- Reduced FMN + H+ + NADH + O2 → Dialurate + 5,6-Dimethylbenzimidazole + D-Erythrose 4-phosphate + H2O + NAD+ in the cytosol. 5,6-dimethylbenzimidazole synthase, encoded by 12633_01241.
Subsystem: Cofactor biosynthesis: Riboflavin biosynthesis

- D-Glucose 1-phosphate + H+ + UTP → Diphosphate + UDPglucose in the chloroplast. UTP:alpha-D-glucose-1-phosphate uridylyltransferase, encoded by 12633_00442 or 12633_03496.
Subsystem: Nucleotide sugar metabolism

- 2 H+ + NADH + O2 + Salicylate → Catechol + CO2 + H2O + NAD+ in the cytosol. Salicylate NADH oxygen oxidoreductase 1-hydroxylating, encoded by 12633_00243 or 12633_03047 or 12633_03197.
- D-Glucose → Beta-D-Glucose in the cytosol. Alpha-D-Glucose 1-epimerase, encoded by 12633_01041 or 12633_05446.
Subsystem: Carbohydrate Metabolism

- Glyceraldehyde 3-phosphate + NAD+ + Phosphate → 3-Phospho-D-glyceroyl phosphate + NADH + H+ in the cytosol. Glyceraldehyde-3-phosphate dehydrogenase, encoded by 12633_02502.
Subsystem: Energy Production and Conversion

- ATP + D-Glucose → ADP + Beta D glucose 6 phosphate + H+ in the cytosol. Glucokinase (EC 2.7.1.2), encoded by 12633_01033.
Subsystem: GlycolysisGluconeogenesis

- L-Aspartate 4-semialdehyde + H+ + NADPH → L-Homoserine + NADP+ in the chloroplast. Homoserine dehydrogenase (EC 1.1.1.3), encoded by 12633_01097.
Subsystem: Glycine, serine and threonine metabolism;Lysine biosynthesis

- Dodecanoyl-ACP (n-C12:0ACP) + KDO(2)-lipid IV(A) → Acyl carrier protein + KDO2-(lauroyl)-lipid4 in the cytosol. Lauroyl acyltransferase to tetra-acyl KDO2 lipid A, encoded by 12633_01300.
Subsystem: Lipopolysaccharide biosynthesis

- Beta-Alanine + ATP + (R)-Pantoate → AMP + H+ + (R)-Pantothenate + Diphosphate in the cytosol. Pantoate---beta-alanine ligase (EC 6.3.2.1), encoded by 12633_04731.
Subsystem: Pantothenate and CoA biosynthesis

- NAD+ + O-Phospho-4-hydroxy-L-threonine → 2-Amino-3-phosphonopropanoate + H+ + NADH in the cytosol. 4-hydroxythreonine-4-phosphate dehydrogenase, encoded by 12633_00438.
Subsystem: Cofactor biosynthesis: Vitamin B6

- O2 + L-Phenylalanine + Tetrahydromonapterin → Dihydromonapterin + H2O + L-Tyrosine in the cytosol. L Phenylalanine tetrahydrobiopterinoxygen oxidoreductase  Tetrahydromonapterin, encoded by phhA and phhB.
Subsystem: Aromatic Compounds Degradation, Homogentisate pathway

- 2 6,7-Dimethyl-8-(1-D-ribityl)lumazine + H+ → 4-(1-D-Ribitylamino)-5-aminouracil + Riboflavin in the chloroplast. Riboflavin synthase (EC 2.5.1.9), encoded by 12633_02454 or 12633_00561.
Subsystem: Riboflavin metabolism

- 2 H2O + O2 + Urate → Allantoin + CO2 + Hydrogen peroxide in the cytosol. Uricase (EC 1.7.3.3), encoded by 12633_03876.
Subsystem: Nucleotides and nucleic acids

- UDP-N-acetyl-D-glucosamine → UDP N acetyl D galactosamine in the cytosol. UDP N acetylglucosamine 4 epimerase (EC 5.1.3.2, 5.1.3.7), encoded by 12633_00546.
Subsystem: Aminosugars metabolism

- 2 Formaldehyde + H2O ⇌ Formate + H+ + Methanol in the cytosol. formaldehyde dismutase (EC 1.2.99.4), encoded by fdhA.
Subsystem: Formaldehyde Metabolism

- Acetyl-CoA + L-Serine → O-Acetyl-L-serine + CoA in the cytosol. Serine O-acetyltransferase (EC 2.3.1.30), encoded by PP_0228 or cysE or PP_1110 or PP_3136.
Subsystem: Cysteine metabolism;Sulfur metabolism

- R Acetoin + CoA + NAD+ → Acetaldehyde + Acetyl-CoA + H+ + NADH in the cytosol. acetoin dehydrogenase, encoded by acoA and acoB and acoC and PP_0556.
Subsystem: Alternate Carbon, Butanediol Metabolism

- 4-Hydroxyphenylacetaldehyde + H2O + NAD+ → 4-Hydroxyphenylacetate + 2 H+ + NADH in the cytosol. Aldehyde dehydrogenase  4 hydroxyphenylacetaldehyde  NAD (EC 1.2.1.53), encoded by tynC.
- 3-Hydroxyphenylacetic acid [compartment p] + Phosphoenolpyruvate [cytosol] ⇌ 3-Hydroxyphenylacetic acid [cytosol] + Phosphate [cytosol] + Pyruvate [cytosol]. 3-Hydroxyphenylacetic acid permease to cytoplasm, encoded by mhaC.
Subsystem: Aromatic Acid Breakdown